Transport, periplasmatic in Aeromonas dhakensis 173 (part 2 of 2)
Subsystem of AGORA2 Aeromonas dhakensis 173, a genome-scale metabolic model of Aeromonas dhakensis 173, version 2.01. It holds 342 reactions.

169. Glycyl-L-tyrosine diffusion extracellular to periplasm (GLYTYRtex)
   Glycyl-L-tyrosine [extracellular space] <=> Glycyl-L-tyrosine [periplasm]

170. Glycyl-L-tyrosine transport via ABC system, periplasmatic (GLYTYRabcpp)
   ATP [cytosol] + Glycyl-L-tyrosine [periplasm] + H2O [cytosol] => ADP [cytosol] + Glycyl-L-tyrosine [cytosol] + H+ [cytosol] + phosphate [cytosol]

171. Glycine diffusion extracellular to periplasm (GLYtex)
   Glycine [extracellular space] <=> Glycine [periplasm]

172. Glycine Reversible Transport via Proton Symport, periplasmatic (GLYt2rpp)
   Glycine [periplasm] + H+ [periplasm] <=> Glycine [cytosol] + H+ [cytosol]

173. Water diffusion extracellular to periplasm (H2Otex)
   H2O [extracellular space] <=> H2O [periplasm]

174. H2O Transport via Diffusion, periplasmatic (H2Otpp)
   H2O [periplasm] <=> H2O [cytosol]

175. Hydrogen sulfide diffusion extracellular to periplasm (H2Stex)
   Hydrogen sulfide [extracellular space] <=> Hydrogen sulfide [periplasm]

176. h2s transport (diffusion), periplasmatic (H2Stpp)
   Hydrogen sulfide [periplasm] <=> Hydrogen sulfide [cytosol]

177. Hexadecanoate (n-C16:0) diffusion extracellular to periplasm (HDCAtex)
   Hexadecanoate (n-C16:0) [extracellular space] <=> Hexadecanoate (n-C16:0) [periplasm]

178. Hexadecanoate transport via proton symport, periplasmatic (HDCAt2pp)
   H+ [periplasm] + Hexadecanoate (n-C16:0) [periplasm] => H+ [cytosol] + Hexadecanoate (n-C16:0) [cytosol]

179. Mercury (Hg+2) ABC transporter, periplasmatic (HG2abcpp)
   ATP [cytosol] + H2O [cytosol] + Hg2+ [cytosol] => ADP [cytosol] + H+ [cytosol] + Hg2+ [periplasm] + phosphate [cytosol]

180. Hg2+ diffusion extracellular to periplasm (HG2tex)
   Hg2+ [extracellular space] <=> Hg2+ [periplasm]

181. L-histidine diffusion extracellular to periplasm (HIS_Ltex)
   L-histidine [extracellular space] <=> L-histidine [periplasm]

182. L-histidine transport via ABC system, periplasmatic (HISabcpp), EC 3.6.3.21
   ATP [cytosol] + H2O [cytosol] + L-histidine [periplasm] => ADP [cytosol] + H+ [cytosol] + L-histidine [cytosol] + phosphate [cytosol]

183. L-histidine reversible transport via proton symport, periplasmatic (HISt2rpp)
   H+ [periplasm] + L-histidine [periplasm] <=> H+ [cytosol] + L-histidine [cytosol]

184. Hypoxanthine diffusion extracellular to periplasm (HXANtex)
   Hypoxanthine [extracellular space] <=> Hypoxanthine [periplasm]

185. Hypoxanthine Transport, periplasmatic (HYXNtpp)
   Hypoxanthine [periplasm] <=> Hypoxanthine [cytosol]

186. proton diffusion extracellular to periplasm (Htex)
   H+ [extracellular space] <=> H+ [periplasm]

187. L-isoleucine diffusion extracellular to periplasm (ILE_Ltex)
   L-isoleucine [extracellular space] <=> L-isoleucine [periplasm]

188. L-isoleucine transport via ABC system, periplasmatic (ILEabcpp)
   ATP [cytosol] + H2O [cytosol] + L-isoleucine [periplasm] => ADP [cytosol] + H+ [cytosol] + L-isoleucine [cytosol] + phosphate [cytosol]

189. L-isoleucine reversible transport via proton symport, periplasmatic (ILEt2rpp)
   H+ [periplasm] + L-isoleucine [periplasm] <=> H+ [cytosol] + L-isoleucine [cytosol]

190. Transport of L-Isoleucine  via Sodium Symport, periplasmatic (ILEt4pp)
   L-isoleucine [periplasm] + Sodium [periplasm] => L-isoleucine [cytosol] + Sodium [cytosol]

191. Indole diffusion extracellular to periplasm (INDOLEtex)
   Indole [extracellular space] <=> Indole [periplasm]

192. Indole transport via proton symport, reversible, periplasmatic (INDOLEt2rpp)
   H+ [periplasm] + Indole [periplasm] <=> H+ [cytosol] + Indole [cytosol]

193. Lactulose diffusion extracellular to periplasm (LACTLtex)
   Lactulose [extracellular space] <=> Lactulose [periplasm]

194. Lactulose transport via proton symport, periplasmatic (LACTLtpp)
   H+ [periplasm] + Lactulose [periplasm] <=> H+ [cytosol] + Lactulose [cytosol]

195. D-lactate diffusion extracellular to periplasm (LAC_Dtex)
   D-lactate [extracellular space] <=> D-lactate [periplasm]

196. D-Lactate Transport via Proton Symport, periplasmatic (D_LACt2pp)
   H+ [periplasm] + D-lactate [periplasm] <=> H+ [cytosol] + D-lactate [cytosol]

197. L-lactate diffusion extracellular to periplasm (LAC_Ltex)
   L-lactate [extracellular space] <=> L-lactate [periplasm]

198. L-Lactate Reversible Transport via Proton Symport, periplasmatic (L_LACt2rpp)
   H+ [periplasm] + L-lactate [periplasm] <=> H+ [cytosol] + L-lactate [cytosol]

199. Lactose diffusion extracellular to periplasm (LCTStex)
   Lactose [extracellular space] <=> Lactose [periplasm]

200. lactose transport via ABC system (import), periplasmatic (LCTSabcpp)
   ATP [cytosol] + H2O [cytosol] + Lactose [periplasm] => ADP [cytosol] + H+ [cytosol] + Lactose [cytosol] + phosphate [cytosol]

201. L-leucine diffusion extracellular to periplasm (LEU_Ltex)
   L-leucine [extracellular space] <=> L-leucine [periplasm]

202. L-leucine transport via ABC system, periplasmatic (LEUabcpp)
   ATP [cytosol] + H2O [cytosol] + L-leucine [periplasm] => ADP [cytosol] + H+ [cytosol] + L-leucine [cytosol] + phosphate [cytosol]

203. L-leucine reversible transport via proton symport, periplasmatic (LEUt2rpp)
   H+ [periplasm] + L-leucine [periplasm] <=> H+ [cytosol] + L-leucine [cytosol]

204. Transport of L-Leucine via Sodium Symport, periplasmatic (LEUt4pp)
   L-leucine [periplasm] + Sodium [periplasm] => L-leucine [cytosol] + Sodium [cytosol]

205. Glycodeoxycholic Acid diffusion extracellular to periplasm (M01989tex)
   Glycodeoxycholic Acid [extracellular space] <=> Glycodeoxycholic Acid [periplasm]

206. Maltohexaose diffusion extracellular to periplasm (MALTHXtex)
   Maltohexaose [extracellular space] <=> Maltohexaose [periplasm]

207. maltohexaose transport via ABC system, periplasmatic (MALTHXabcpp)
   ATP [cytosol] + H2O [cytosol] + Maltohexaose [periplasm] => ADP [cytosol] + H+ [cytosol] + Maltohexaose [cytosol] + phosphate [cytosol]

208. maltotriose diffusion extracellular to periplasm (MALTTRtex)
   maltotriose [extracellular space] <=> maltotriose [periplasm]

209. Maltotriose transport via ABC system, periplasmatic (MALTTRabcpp), EC 3.6.3
   ATP [cytosol] + H2O [cytosol] + maltotriose [periplasm] => ADP [cytosol] + H+ [cytosol] + maltotriose [cytosol] + phosphate [cytosol]

210. Maltose diffusion extracellular to periplasm (MALTtex)
   Maltose [extracellular space] <=> Maltose [periplasm]

211. maltose transport via ABC system, periplasmatic (MALTabcpp), EC 3.6.3.19
   ATP [cytosol] + H2O [cytosol] + Maltose [periplasm] => ADP [cytosol] + H+ [cytosol] + Maltose [cytosol] + phosphate [cytosol]

212. maltose transport via PEP:Pyr PTS, periplasmatic (MALTptspp)
   Maltose [periplasm] + Phosphoenolpyruvate [cytosol] => Maltose 6-phosphate [cytosol] + Pyruvate [cytosol]

213. (S)-malate(2-) diffusion extracellular to periplasm (MAL_Ltex)
   L-malate [extracellular space] <=> L-malate [periplasm]

214. Malate transport via proton symport (2 H), periplasmatic (MALt2_2pp)
   2 H+ [periplasm] + L-malate [periplasm] => 2 H+ [cytosol] + L-malate [cytosol]

215. L-malate reversible transport via proton symport, periplasmatic (MALt2rpp)
   H+ [periplasm] + L-malate [periplasm] <=> H+ [cytosol] + L-malate [cytosol]

216. D-Mannose 6-phosphate diffusion extracellular to periplasm (MAN6Ptex)
   D-Mannose 6-phosphate [extracellular space] <=> D-Mannose 6-phosphate [periplasm]

217. Mannose-6-phosphate transport via phosphate antiport, periplasmatic (MAN6Pt6_2pp)
   D-Mannose 6-phosphate [periplasm] + 2 phosphate [cytosol] => D-Mannose 6-phosphate [cytosol] + 2 phosphate [periplasm]

218. mannotriose (beta-1,4) diffusion extracellular to periplasm (MANTRtex)
   mannotriose (beta-1,4) [extracellular space] <=> mannotriose (beta-1,4) [periplasm]

219. mannotriose transport via ABC transporter, periplasmatic (MANTRabcpp)
   ATP [cytosol] + H2O [cytosol] + mannotriose (beta-1,4) [periplasm] => ADP [cytosol] + H+ [cytosol] + mannotriose (beta-1,4) [cytosol] + phosphate [cytosol]

220. D-Mannose diffusion extracellular to periplasm (MANtex)
   D-Mannose [extracellular space] <=> D-Mannose [periplasm]

221. mannose transport via ABC transporter, periplasmatic (MANabcpp)
   ATP [cytosol] + H2O [cytosol] + D-Mannose [periplasm] => ADP [cytosol] + H+ [cytosol] + D-Mannose [cytosol] + phosphate [cytosol]

222. D-mannose transport via PEP:Pyr PTS, periplasmatic (MANptspp)
   D-Mannose [periplasm] + Phosphoenolpyruvate [cytosol] => D-Mannose 6-phosphate [cytosol] + Pyruvate [cytosol]

223. methanol diffusion extracellular to periplasm (MEOHtex)
   methanol [extracellular space] <=> methanol [periplasm]

224. Methanol Diffusion, periplasmatic (MEOHt2pp)
   methanol [periplasm] <=> methanol [cytosol]

225. L-methionyl-L-alanine diffusion extracellular to periplasm (METALAtex)
   L-methionyl-L-alanine [extracellular space] <=> L-methionyl-L-alanine [periplasm]

226. L-methionyl-L-alanine transport via ABC system, periplasmatic (METALAabcpp)
   ATP [cytosol] + H2O [cytosol] + L-methionyl-L-alanine [periplasm] => ADP [cytosol] + H+ [cytosol] + L-methionyl-L-alanine [cytosol] + phosphate [cytosol]

227. L-methionine-R-sulfoxide diffusion extracellular to periplasm (METSOX_R_Ltex)
   L-methionine-R-sulfoxide [extracellular space] <=> L-methionine-R-sulfoxide [periplasm]

228. L-methionine R-oxide transport via ABC system, periplasmatic (METSOX2abcpp)
   ATP [cytosol] + H2O [cytosol] + L-methionine-R-sulfoxide [periplasm] => ADP [cytosol] + H+ [cytosol] + L-methionine-R-sulfoxide [cytosol] + phosphate [cytosol]

229. L-Methionine Sulfoxide diffusion extracellular to periplasm (METSOX_S_Ltex)
   L-Methionine Sulfoxide [extracellular space] <=> L-Methionine Sulfoxide [periplasm]

230. L-methionine S-oxide transport via ABC system, periplasmatic (METSOX1abcpp)
   ATP [cytosol] + H2O [cytosol] + L-Methionine Sulfoxide [periplasm] => ADP [cytosol] + H+ [cytosol] + L-Methionine Sulfoxide [cytosol] + phosphate [cytosol]

231. D-Methionine diffusion extracellular to periplasm (MET_Dtex)
   D-Methionine [extracellular space] <=> D-Methionine [periplasm]

232. D-methionine transport via ABC system, periplasmatic (METDabcpp)
   ATP [cytosol] + H2O [cytosol] + D-Methionine [periplasm] => ADP [cytosol] + H+ [cytosol] + D-Methionine [cytosol] + phosphate [cytosol]

233. L-methionine diffusion extracellular to periplasm (MET_Ltex)
   L-methionine [extracellular space] <=> L-methionine [periplasm]

234. L-methionine transport via ABC system, periplasmatic (METabcpp)
   ATP [cytosol] + H2O [cytosol] + L-methionine [periplasm] => ADP [cytosol] + H+ [cytosol] + L-methionine [cytosol] + phosphate [cytosol]

235. L-methionine reversible transport via proton symport, periplasmatic (METt2rpp)
   H+ [periplasm] + L-methionine [periplasm] <=> H+ [cytosol] + L-methionine [cytosol]

236. magnesium diffusion extracellular to periplasm (MG2tex)
   magnesium [extracellular space] <=> magnesium [periplasm]

237. magnesium transport via ABC system, periplasmatic (MG2abcpp)
   ATP [cytosol] + H2O [cytosol] + magnesium [periplasm] => ADP [cytosol] + H+ [cytosol] + magnesium [cytosol] + phosphate [cytosol]

238. magnesium transport in/out via permease (no H+), periplasmatic (MGt5pp)
   magnesium [cytosol] <=> magnesium [periplasm]

239. Menaquinone Secretion/ Uptake (Menaquinone 8), periplasmatic (MK8tpp)
   Menaquinone 8 [cytosol] <=> Menaquinone 8 [periplasm]

240. Menaquinone 8 diffusion extracellular to periplasm (MQN8tex)
   Menaquinone 8 [extracellular space] <=> Menaquinone 8 [periplasm]

241. Mn2+ diffusion extracellular to periplasm (MN2tex)
   Mn2+ [extracellular space] <=> Mn2+ [periplasm]

242. manganese transport in via proton symport, periplasmatic (MNt2pp)
   H+ [periplasm] + Mn2+ [periplasm] => H+ [cytosol] + Mn2+ [cytosol]

243. D-Mannitol diffusion extracellular to periplasm (MNLtex)
   D-Mannitol [extracellular space] <=> D-Mannitol [periplasm]

244. mannitol transport via PEP:Pyr PTS, periplasmatic (MNLptspp)
   D-Mannitol [periplasm] + Phosphoenolpyruvate [cytosol] => D-Mannitol 1-phosphate [cytosol] + Pyruvate [cytosol]

245. Sodium diffusion extracellular to periplasm (NA1tex)
   Sodium [extracellular space] <=> Sodium [periplasm]

246. Sodium Proton Antiporter (H:Na Is 1:1), periplasmatic (NAt3_1pp)
   H+ [periplasm] + Sodium [cytosol] <=> H+ [cytosol] + Sodium [periplasm]

247. Transport of Ammonium ion, periplasmatic (NH4tbpp)
   Ammonium [periplasm] <=> Ammonium [cytosol]

248. Ammonium diffusion extracellular to periplasm (NH4tex)
   Ammonium [extracellular space] <=> Ammonium [periplasm]

249. NMN diffusion extracellular to periplasm (NMNtex)
   NMN [extracellular space] <=> NMN [periplasm]

250. NMN permease, periplasmatic (NMNPpp)
   NMN [periplasm] => NMN [cytosol]

251. Nitrite diffusion extracellular to periplasm (NO2tex)
   Nitrite [extracellular space] <=> Nitrite [periplasm]

252. nitrite transport in via proton symport, irreversible, periplasmatic (NO2t2pp)
   H+ [periplasm] + Nitrite [periplasm] => H+ [cytosol] + Nitrite [cytosol]

253. Nitrate diffusion extracellular to periplasm (NO3tex)
   Nitrate [extracellular space] <=> Nitrate [periplasm]

254. O2 transport in via diffusion, periplasmatic (O2t5ipp)
   O2 [periplasm] => O2 [cytosol]

255. O2 diffusion extracellular to periplasm (O2tex)
   O2 [extracellular space] <=> O2 [periplasm]

256. octadecanoate (n-C18:0) diffusion extracellular to periplasm (OCDCAtex)
   octadecanoate (n-C18:0) [extracellular space] <=> octadecanoate (n-C18:0) [periplasm]

257. Octadecanoate transport via proton symport, periplasmatic (OCDCAt2pp)
   H+ [periplasm] + octadecanoate (n-C18:0) [periplasm] => H+ [cytosol] + octadecanoate (n-C18:0) [cytosol]

258. Lead diffusion extracellular to periplasm (PBtex)
   Lead [extracellular space] <=> Lead [periplasm]

259. Lead (Pb+2) ABC transporter, periplasmatic (PBtpp)
   ATP [cytosol] + H2O [cytosol] + Lead [cytosol] => ADP [cytosol] + H+ [cytosol] + Lead [periplasm] + phosphate [cytosol]

260. p-Cresol diffusion extracellular to periplasm (PCRESOLtex)
   p-Cresol [extracellular space] <=> p-Cresol [periplasm]

261. p-cresol transport via proton symport, periplasmatic (PCRESOLt2rpp)
   H+ [periplasm] + p-Cresol [periplasm] <=> H+ [cytosol] + p-Cresol [cytosol]

262. Protoheme diffusion extracellular to periplasm (PHEMEtex)
   Protoheme [extracellular space] <=> Protoheme [periplasm]

263. Heme transport via ABC system, periplasmatic (HEMEtipp)
   ATP [cytosol] + H2O [cytosol] + Protoheme [periplasm] => ADP [cytosol] + H+ [cytosol] + Protoheme [cytosol] + phosphate [cytosol]

264. L-phenylalanine diffusion extracellular to periplasm (PHE_Ltex)
   L-phenylalanine [extracellular space] <=> L-phenylalanine [periplasm]

265. L-phenylalanine reversible transport via proton symport, periplasmatic (PHEt2rpp)
   H+ [periplasm] + L-phenylalanine [periplasm] <=> H+ [cytosol] + L-phenylalanine [cytosol]

266. Pimelate diffusion extracellular to periplasm (PIMEtex)
   Pimelate [extracellular space] <=> Pimelate [periplasm]

267. pimelate transport via diffusion, reversible, periplasmatic (PIMEtrpp)
   Pimelate [periplasm] <=> Pimelate [cytosol]

268. phosphate transport via ABC system, periplasmatic (PIabcpp)
   ATP [cytosol] + H2O [cytosol] + phosphate [periplasm] => ADP [cytosol] + H+ [cytosol] + 2 phosphate [cytosol]

269. PIt6b irreversible, periplasmatic (PIt6bipp)
   H+ [periplasm] + phosphate [periplasm] => H+ [cytosol] + phosphate [cytosol]

270. PIt7ir, periplasmatic (PIt7irpp)
   3 Sodium [periplasm] + phosphate [periplasm] => 3 Sodium [cytosol] + phosphate [cytosol]

271. hydrogenphosphate diffusion extracellular to periplasm (PItex)
   phosphate [extracellular space] <=> phosphate [periplasm]

272. (R)-Pantothenate diffusion extracellular to periplasm (PNTO_Rtex)
   (R)-Pantothenate [extracellular space] <=> (R)-Pantothenate [periplasm]

273. Pantothenate sodium symporter, periplasmatic (PNTOt4pp)
   Sodium [periplasm] + (R)-Pantothenate [periplasm] => Sodium [cytosol] + (R)-Pantothenate [cytosol]

274. Diphosphate exporter, periplasmatic (PPItepp)
   Diphosphate [cytosol] => Diphosphate [periplasm]

275. Diphosphate diffusion extracellular to periplasm (PPItex)
   Diphosphate [extracellular space] <=> Diphosphate [periplasm]

276. Phenylpropanoate diffusion extracellular to periplasm (PPPNtex)
   Phenylpropanoate [extracellular space] <=> Phenylpropanoate [periplasm]

277. 3-phenylpropionate transport via proton symport, reversible, periplasmatic (PPPNt2rpp)
   H+ [periplasm] + Phenylpropanoate [periplasm] <=> H+ [cytosol] + Phenylpropanoate [cytosol]

278. L-proline diffusion extracellular to periplasm (PRO_Ltex)
   L-proline [extracellular space] <=> L-proline [periplasm]

279. L-proline transport via ABC system, periplasmatic (PROabcpp)
   ATP [cytosol] + H2O [cytosol] + L-proline [periplasm] => ADP [cytosol] + H+ [cytosol] + phosphate [cytosol] + L-proline [cytosol]

280. L-Proline Reversible Transport via Proton Symport, periplasmatic (PROt2rpp)
   H+ [periplasm] + L-proline [periplasm] <=> H+ [cytosol] + L-proline [cytosol]

281. Na+/Proline-L Symporter, periplasmatic (PROt4pp)
   Sodium [periplasm] + L-proline [periplasm] => Sodium [cytosol] + L-proline [cytosol]

282. Putrescine diffusion extracellular to periplasm (PTRCtex)
   Putrescine [extracellular space] <=> Putrescine [periplasm]

283. Putrescine-ABC transport, periplasmatic (PTRCabcpp), EC 3.6.3.31
   ATP [cytosol] + H2O [cytosol] + Putrescine [periplasm] => ADP [cytosol] + H+ [cytosol] + phosphate [cytosol] + Putrescine [cytosol]

284. pyruvate diffusion extracellular to periplasm (PYRtex)
   Pyruvate [extracellular space] <=> Pyruvate [periplasm]

285. R406 diffusion extracellular to periplasm (R406tex)
   R406 [extracellular space] <=> R406 [periplasm]

286. R788 (Fostamatinib) diffusion extracellular to periplasm (R788tex)
   R788 (Fostamatinib) [extracellular space] <=> R788 (Fostamatinib) [periplasm]

287. Riboflavin diffusion extracellular to periplasm (RIBFLVtex)
   Riboflavin [extracellular space] <=> Riboflavin [periplasm]

288. Riboflavin transport in via sodium symport reversible, periplasmatic (RIBFLVt4pp)
   Sodium [periplasm] + Riboflavin [periplasm] <=> Sodium [cytosol] + Riboflavin [cytosol]

289. D-ribose diffusion extracellular to periplasm (RIB_Dtex)
   D-ribose [extracellular space] <=> D-ribose [periplasm]

290. D-ribose transport via ABC system, periplasmatic (RIBabcpp), EC 3.6.3.17
   ATP [cytosol] + H2O [cytosol] + D-ribose [periplasm] => ADP [cytosol] + H+ [cytosol] + phosphate [cytosol] + D-ribose [cytosol]

291. D-ribose transport out via ABC system, periplasmatic (RIBABCtepp)
   ATP [cytosol] + H2O [cytosol] + D-ribose [cytosol] => ADP [cytosol] + H+ [cytosol] + phosphate [cytosol] + D-ribose [periplasm]

292. Salicin diffusion extracellular to periplasm (SALCNtex)
   Salicin [extracellular space] <=> Salicin [periplasm]

293. salicin transport via PEP:Pyr PTS, periplasmatic (SALCptspp)
   Phosphoenolpyruvate [cytosol] + Salicin [periplasm] => Pyruvate [cytosol] + Salicin 6-phosphate [cytosol]

294. D-glucitol diffusion extracellular to periplasm (SBT_Dtex)
   D-glucitol [extracellular space] <=> D-glucitol [periplasm]

295. D sorbitol transport via PEPPyr PTS, periplasmatic (SBTptspp)
   Phosphoenolpyruvate [cytosol] + D-glucitol [periplasm] => Pyruvate [cytosol] + D-Sorbitol 6-phosphate [cytosol]

296. L-serine diffusion extracellular to periplasm (SER_Ltex)
   L-serine [extracellular space] <=> L-serine [periplasm]

297. Major Facilitator (Mfs) Tcdb:2.A.18.8.1, periplasmatic (r2471pp)
   H+ [periplasm] + L-serine [periplasm] => H+ [cytosol] + L-serine [cytosol]

298. Major Facilitator (Mfs) Tcdb:2.A.1.44.1, periplasmatic (r2526pp)
   L-serine [periplasm] <=> L-serine [cytosol]

299. Siroheme diffusion extracellular to periplasm (SHEMEtex)
   Siroheme [extracellular space] <=> Siroheme [periplasm]

300. Siroheme transport via ABC system, periplasmatic (SHEMEabcpp)
   ATP [cytosol] + H2O [cytosol] + Siroheme [periplasm] => ADP [cytosol] + H+ [cytosol] + phosphate [cytosol] + Siroheme [cytosol]

301. sulfate diffusion extracellular to periplasm (SO4tex)
   sulfate [extracellular space] <=> sulfate [periplasm]

302. sulfate transport in via proton symport, periplasmatic (SO4t2pp)
   H+ [periplasm] + sulfate [periplasm] <=> H+ [cytosol] + sulfate [cytosol]

303. sulfate transport via ABC system, periplasmatic (SULabcpp), EC 3.6.3.25
   ATP [cytosol] + H2O [cytosol] + sulfate [periplasm] => ADP [cytosol] + H+ [cytosol] + phosphate [cytosol] + sulfate [cytosol]

304. Spermidine diffusion extracellular to periplasm (SPMDtex)
   Spermidine [extracellular space] <=> Spermidine [periplasm]

305. spermidine transport via ABC system, periplasmatic (SPMDabcpp), EC 3.6.3.31
   ATP [cytosol] + H2O [cytosol] + Spermidine [periplasm] => ADP [cytosol] + H+ [cytosol] + phosphate [cytosol] + Spermidine [cytosol]

306. starch, structure 1 (1,6-{7[1,4-Glc], 4[1,4-Glc]}) diffusion extracellular to periplasm (STRCH1tex)
   starch, structure 1 (1,6-{7[1,4-Glc], 4[1,4-Glc]}) [extracellular space] <=> starch, structure 1 (1,6-{7[1,4-Glc], 4[1,4-Glc]}) [periplasm]

307. starch, structure 2 (1,6-{2[1,4-Glc], [1,4-Glc]}) diffusion extracellular to periplasm (STRCH2tex)
   starch, structure 2 (1,6-{2[1,4-Glc], [1,4-Glc]}) [extracellular space] <=> starch, structure 2 (1,6-{2[1,4-Glc], [1,4-Glc]}) [periplasm]

308. Succinate diffusion extracellular to periplasm (SUCCtex)
   Succinate [extracellular space] <=> Succinate [periplasm]

309. succinate transport via proton symport (2 H), periplasmatic (SUCCt2_2pp)
   2 H+ [periplasm] + Succinate [periplasm] => 2 H+ [cytosol] + Succinate [cytosol]

310. Succinate transport via diffusion, periplasmatic (SUCCtpp)
   Succinate [cytosol] <=> Succinate [periplasm]

311. Succintate transport via proton symport (3 H), periplasmatic (SUCCt2_3pp)
   3 H+ [periplasm] + Succinate [periplasm] => 3 H+ [cytosol] + Succinate [cytosol]

312. Sucrose diffusion extracellular to periplasm (SUCRtex)
   Sucrose [extracellular space] <=> Sucrose [periplasm]

313. sucrose transport via PEP:Pyr PTS, periplasmatic (SUCptspp)
   Phosphoenolpyruvate [cytosol] + Sucrose [periplasm] => Pyruvate [cytosol] + Sucrose 6-phosphate [cytosol]

314. Taurine diffusion extracellular to periplasm (TAURtex)
   Taurine [extracellular space] <=> Taurine [periplasm]

315. taurine transport via ABC system, periplasmatic (TAURabcpp), EC 3.6.3.36
   ATP [cytosol] + H2O [cytosol] + Taurine [periplasm] => ADP [cytosol] + H+ [cytosol] + phosphate [cytosol] + Taurine [cytosol]

316. Taurocholate diffusion extracellular to periplasm (TCHOLAtex)
   taurocholate [extracellular space] <=> taurocholate [periplasm]

317. taurochenodeoxycholate diffusion extracellular to periplasm (TDCHOLAtex)
   taurochenodeoxycholate [extracellular space] <=> taurochenodeoxycholate [periplasm]

318. Taurodeoxycholic acid diffusion extracellular to periplasm (TDECHOLAtex)
   Taurodeoxycholic acid [extracellular space] <=> Taurodeoxycholic acid [periplasm]

319. Thiamin diffusion extracellular to periplasm (THMtex)
   Thiamin [extracellular space] <=> Thiamin [periplasm]

320. thiamine transport via ABC system, periplasmatic (THMabcpp)
   ATP [cytosol] + H2O [cytosol] + Thiamin [periplasm] => ADP [cytosol] + H+ [cytosol] + phosphate [cytosol] + Thiamin [cytosol]

321. Trimethylamine N-oxide diffusion extracellular to periplasm (TMAOtex)
   Trimethylamine N-oxide [extracellular space] <=> Trimethylamine N-oxide [periplasm]

322. trimethylamine diffusion extracellular to periplasm (TMAtex)
   trimethylamine [extracellular space] <=> trimethylamine [periplasm]

323. Trehalose diffusion extracellular to periplasm (TREtex)
   Trehalose [extracellular space] <=> Trehalose [periplasm]

324. trehalose transport via PEP:Pyr PTS, periplasmatic (TREptspp), EC 2.7.1.69
   Phosphoenolpyruvate [cytosol] + Trehalose [periplasm] => Pyruvate [cytosol] + alpha,alpha-Trehalose 6-phosphate [cytosol]

325. L-tryptophan diffusion extracellular to periplasm (TRP_Ltex)
   L-tryptophan [extracellular space] <=> L-tryptophan [periplasm]

326. L-tryptophan reversible transport via proton symport, periplasmatic (TRPt2rpp)
   H+ [periplasm] + L-tryptophan [periplasm] <=> H+ [cytosol] + L-tryptophan [cytosol]

327. thiosulfate(2-) diffusion extracellular to periplasm (TSULtex)
   thiosulfate(2-) [extracellular space] <=> thiosulfate(2-) [periplasm]

328. thiosulfate transport via ABC system, periplasmatic (TSULabcpp), EC 3.6.3.25
   ATP [cytosol] + H2O [cytosol] + thiosulfate(2-) [periplasm] => ADP [cytosol] + H+ [cytosol] + phosphate [cytosol] + thiosulfate(2-) [cytosol]

329. Thiosulfate transport in via proton symport, periplasmatic (TSULt2pp)
   H+ [periplasm] + thiosulfate(2-) [periplasm] <=> H+ [cytosol] + thiosulfate(2-) [cytosol]

330. tetradecanoate (n-C14:0) diffusion extracellular to periplasm (TTDCAtex)
   tetradecanoate (n-C14:0) [extracellular space] <=> tetradecanoate (n-C14:0) [periplasm]

331. Tetradecanoate transport via proton symport, periplasmatic (TTDCAt2pp)
   H+ [periplasm] + tetradecanoate (n-C14:0) [periplasm] => H+ [cytosol] + tetradecanoate (n-C14:0) [cytosol]

332. Tyr-194 of apo-glycogenin protein (primer for glycogen synthesis) diffusion extracellular to periplasm (TYR_GGNtex)
   Tyr-194 of apo-glycogenin protein (primer for glycogen synthesis) [extracellular space] <=> Tyr-194 of apo-glycogenin protein (primer for glycogen synthesis) [periplasm]

333. L-tyrosine diffusion extracellular to periplasm (TYR_Ltex)
   L-tyrosine [extracellular space] <=> L-tyrosine [periplasm]

334. L-tyrosine reversible transport via proton symport, periplasmatic (TYRt2rpp)
   H+ [periplasm] + L-tyrosine [periplasm] <=> H+ [cytosol] + L-tyrosine [cytosol]

335. uracil diffusion extracellular to periplasm (URAtex)
   uracil [extracellular space] <=> uracil [periplasm]

336. uracil transport in via proton symport, periplasmatic (URAt2pp)
   H+ [periplasm] + uracil [periplasm] => H+ [cytosol] + uracil [cytosol]

337. L-valine diffusion extracellular to periplasm (VAL_Ltex)
   L-valine [extracellular space] <=> L-valine [periplasm]

338. L-valine transport via ABC system, periplasmatic (VALabcpp)
   ATP [cytosol] + H2O [cytosol] + L-valine [periplasm] => ADP [cytosol] + H+ [cytosol] + phosphate [cytosol] + L-valine [cytosol]

339. L-valine reversible transport via proton symport, periplasmatic (VALt2rpp)
   H+ [periplasm] + L-valine [periplasm] <=> H+ [cytosol] + L-valine [cytosol]

340. L-Valine Transport in via Sodium Symport, periplasmatic (VALt4pp)
   Sodium [periplasm] + L-valine [periplasm] => Sodium [cytosol] + L-valine [cytosol]

341. Xanthine diffusion extracellular to periplasm (XANtex)
   Xanthine [extracellular space] <=> Xanthine [periplasm]

342. xanthine transport in via proton symport, periplasmatic (XANt2pp)
   H+ [periplasm] + Xanthine [periplasm] => H+ [cytosol] + Xanthine [cytosol]